akk_GCF_026072915.1 (Zhangjyfree/fast-mic-manuscript): THIAZOLE-SYN-GS1
Organism: an organism or community that the file does not name
5 reactions and 5 genes.

reaction | equation | compartment | EC | gene rule | PMID
rxn03909_c0: 1-Deoxy-D-xylulose-5-phosphate pyruvate-lyase (carboxylating) | H+ + Pyruvate + Glyceraldehyde3-phosphate -> CO2 + 1-deoxy-D-xylulose5-phosphate | cytosol | 2.2.1.7 | NZ_AP025943_1_577 | -
rxn27289_c0: thiazole synthase | 1-deoxy-D-xylulose5-phosphate + C-terminal Gly-NH-CH(2)-C(O)SH residue + Iminoglycine -> 2 H2O + (2R,5Z)-4-methyl-5-[2-(phosphonatooxy)ethylidene]-2,5-dihydro-1,3-thiazole-2-carboxylate + C-terminal Gly-Gly residue | cytosol | 2.8.1.10 | NZ_AP025943_1_849 | -
rxn90017_c0: 2-iminoacetate synthase | S-Adenosyl-L-methionine + NADPH + L-Tyrosine -> H+ + L-Methionine + NADP + 5'-Deoxyadenosine + Iminoglycine + p-Cresol | cytosol | 4.1.99.19 | NZ_AP025943_1_1299 | -
rxn25837_c0: RXN-9787 | L-Cysteine + a [ThiI sulfur-carrier protein]-L-cysteine -> L-Alanine + a ThiI persulfide | cytosol | 2.8.1.7 | NZ_AP025943_1_1401 or NZ_AP025943_1_1737 | -
rxn25838_c0: RXN-9788 | 2 Reducedferredoxin + a ThiI persulfide + Adenylated-ThiS-Proteins -> AMP + 2 Oxidizedferredoxin + a [ThiI sulfur-carrier protein]-L-cysteine + C-terminal Gly-NH-CH(2)-C(O)SH residue | cytosol | 2.8.1.7 | NZ_AP025943_1_1401 or NZ_AP025943_1_1737 | -

Genes: NZ_AP025943_1_577, NZ_AP025943_1_1401, NZ_AP025943_1_1737, NZ_AP025943_1_849, NZ_AP025943_1_1299